# Cardiolipin Biosynthesis CL(18:2(9Z,12Z)/18:3(6Z,9Z,12Z)/18:3(6Z,9Z,12Z)/20:3(8Z,11Z,14Z)) (SMP0085301, PW086319)

Organism: Caenorhabditis elegans
Category: Metabolite Pathway / Metabolic

## Steps
1. NADH + Dihydroxyacetone phosphate + Hydrogen Ion => NAD + Glycerol 3-phosphate; enzyme: Glycerol-3-phosphate dehydrogenase [NAD(+)], cytoplasmic (gpdh-2)
2. Linoleoyl-CoA + Glycerol 3-phosphate => Coenzyme A + LPA(18:2(9Z,12Z)/0:0); enzyme: Probable glycerol-3-phosphate acyltransferase, mitochondrial (acl-6)
3. LPA(18:2(9Z,12Z)/0:0) + gamma-Linolenoyl-CoA => Coenzyme A + PA(18:2(9Z,12Z)/18:3(6Z,9Z,12Z)); enzyme: Putative 1-acyl-sn-glycerol-3-phosphate acyltransferase acl-1 (acl-1)
4. Transport: PA(18:2(9Z,12Z)/18:3(6Z,9Z,12Z)) [Mitochondrial Outer Membrane] => PA(18:2(9Z,12Z)/18:3(6Z,9Z,12Z)) [Mitochondrial Inner Membrane]
5. PA(18:2(9Z,12Z)/18:3(6Z,9Z,12Z)) + Cytidine triphosphate => CDP-DG(18:2(9Z,12Z)/18:3(6Z,9Z,12Z)) + Pyrophosphate; enzyme: Phosphatidate cytidylyltransferase (cdgs-1); EC 2.7.7.41
6. CDP-DG(18:2(9Z,12Z)/18:3(6Z,9Z,12Z)) + Glycerol 3-phosphate => Cytidine monophosphate + PGP(18:2(9Z,12Z)/18:3(6Z,9Z,12Z)); enzyme: CDP-diacylglycerol--glycerol-3-phosphate 3-phosphatidyltransferase (pgs-1); EC 2.7.8.5
7. Water + PGP(18:2(9Z,12Z)/18:3(6Z,9Z,12Z)) => Phosphate + PG(18:2(9Z,12Z)/18:3(6Z,9Z,12Z)); enzyme: Uncharacterized protein (F13D11.3)
8. CDP-DG(18:3(6Z,9Z,12Z)/20:3(8Z,11Z,14Z)) + PG(18:2(9Z,12Z)/18:3(6Z,9Z,12Z)) => Cytidine monophosphate + CL(18:2(9Z,12Z)/18:3(6Z,9Z,12Z)/18:3(6Z,9Z,12Z)/20:3(8Z,11Z,14Z)); enzyme: Probable cardiolipin synthase (CMP-forming) (crls-1)

## Linked pathways
Glycolysis via Dihydroxyacetone phosphate

## Proteins
Probable glycerol-3-phosphate dehydrogenase 2 (gpdh-2, P34517); Probable cardiolipin synthase (CMP-forming) (crls-1, O01916); Uncharacterized protein (F13D11.3, Q19388); CDP-diacylglycerol--glycerol-3-phosphate 3-phosphatidyltransferase (pgs-1, Q9BL79); Phosphatidate cytidylyltransferase (cdgs-1, P53439); Putative 1-acyl-sn-glycerol-3-phosphate acyltransferase acl-1 (acl-1, Q93841); Probable glycerol-3-phosphate acyltransferase, mitochondrial (acl-6, Q22949)

## Metabolites
CDP-DG(18:2(9Z,12Z)/18:3(6Z,9Z,12Z)); CDP-DG(18:3(6Z,9Z,12Z)/20:3(8Z,11Z,14Z)); CL(18:2(9Z,12Z)/18:3(6Z,9Z,12Z)/18:3(6Z,9Z,12Z)/20:3(8Z,11Z,14Z)); Coenzyme A; Cytidine monophosphate; Cytidine triphosphate; Dihydroxyacetone phosphate; Glycerol 3-phosphate; Hydrogen Ion; LPA(18:2(9Z,12Z)/0:0); Linoleoyl-CoA; NAD; NADH; PA(18:2(9Z,12Z)/18:3(6Z,9Z,12Z)); PG(18:2(9Z,12Z)/18:3(6Z,9Z,12Z)); PGP(18:2(9Z,12Z)/18:3(6Z,9Z,12Z)); Phosphate; Pyrophosphate; Water; gamma-Linolenoyl-CoA

## Summary
Cardiolipin (CL) is an important component of the inner mitochondrial membrane where it constitutes about 20% of the total lipid composition. It is essential for the optimal function of numerous enzymes that are involved in mitochondrial energy metabolism (Wikipedia). Cardiolipin biosynthesis occurs mainly in the mitochondria, but there also exists an alternative synthesis route for CDP-diacylglycerol that takes place in the endoplasmic reticulum. This second route may supplement this pathway. All membrane-localized enzymes are coloured dark green in the image. First, dihydroxyacetone phosphate (or glycerone phosphate) from glycolysis is used by the cytosolic enzyme glycerol-3-phosphate dehydrogenase [NAD(+)] to synthesize sn-glycerol 3-phosphate. Second, the mitochondrial outer membrane enzyme glycerol-3-phosphate acyltransferase esterifies an acyl-group to the sn-1 position of sn-glycerol 3-phosphate to form 1-acyl-sn-glycerol 3-phosphate (lysophosphatidic acid or LPA). Third, the enzyme 1-acyl-sn-glycerol-3-phosphate acyltransferase converts LPA into phosphatidic acid (PA or 1,2-diacyl-sn-glycerol 3-phosphate) by esterifying an acyl-group to the sn-2 position of the glycerol backbone. PA is then transferred to the inner mitochondrial membrane to continue cardiolipin synthesis. Fourth, magnesium-dependent phosphatidate cytidylyltransferase catalyzes the conversion of PA into CDP-diacylglycerol. Fifth, CDP-diacylglycerol--glycerol-3-phosphate 3-phosphatidyltransferase synthesizes phosphatidylglycerophosphate (PGP). Sixth, phosphatidylglycerophosphatase and protein-tyrosine phosphatase dephosphorylates PGP to form phosphatidylglycerol (PG). Last, cardiolipin synthase catalyzes the synthesis of cardiolipin by transferring a phosphatidyl group from a second CDP-diacylglycerol to PG.

## References
PMID 22409430, PMID 28978773, PMID 26121959, PMID 7906398, PMID 9851916, PMID 24449268